Cardiolipin Biosynthesis CL(10:0/10:0/a-13:0/16:0) (SMP0597231)

Organism: Rattus norvegicus
Category: Metabolite Pathway / Metabolic
Propagated by homology from SMP0175586

Summary
Cardiolipin (CL) is an important component of the inner mitochondrial membrane where it constitutes about 20% of the total lipid composition. It is essential for the optimal function of numerous enzymes that are involved in mitochondrial energy metabolism (Wikipedia). Cardiolipin biosynthesis occurs mainly in the mitochondria, but there also exists an alternative synthesis route for CDP-diacylglycerol that takes place in the endoplasmic reticulum. This second route may supplement this pathway. All membrane-localized enzymes are coloured dark green in the image. First, dihydroxyacetone phosphate (or glycerone phosphate) from glycolysis is used by the cytosolic enzyme glycerol-3-phosphate dehydrogenase [NAD(+)] to synthesize sn-glycerol 3-phosphate. Second, the mitochondrial outer membrane enzyme glycerol-3-phosphate acyltransferase esterifies an acyl-group to the sn-1 position of sn-glycerol 3-phosphate to form 1-acyl-sn-glycerol 3-phosphate (lysophosphatidic acid or LPA). Third, the enzyme 1-acyl-sn-glycerol-3-phosphate acyltransferase converts LPA into phosphatidic acid (PA or 1,2-diacyl-sn-glycerol 3-phosphate) by esterifying an acyl-group to the sn-2 position of the glycerol backbone. PA is then transferred to the inner mitochondrial membrane to continue cardiolipin synthesis. Fourth, magnesium-dependent phosphatidate cytidylyltransferase catalyzes the conversion of PA into CDP-diacylglycerol. Fifth, CDP-diacylglycerol--glycerol-3-phosphate 3-phosphatidyltransferase synthesizes phosphatidylglycerophosphate (PGP). Sixth, phosphatidylglycerophosphatase and protein-tyrosine phosphatase dephosphorylates PGP to form phosphatidylglycerol (PG). Last, cardiolipin synthase catalyzes the synthesis of cardiolipin by transferring a phosphatidyl group from a second CDP-diacylglycerol to PG. It requires a divalent metal cation cofactor.

References
PMID 15057822, PMID 22673903, PMID 15489334, PMID 15632090